# Nicotinate and nicotinamide metabolism - Burkholderia pseudomallei 668
KEGG pathway bpd00760
Organism: Burkholderia pseudomallei 668 (Prokaryotes > Bacteria > Betaproteobacteria > Burkholderia)
Projected from a reference pathway through KEGG orthologs, so not all of it need apply to this organism.
Class: Metabolism > Metabolism of cofactors and vitamins

NAD biosynthesis, aspartate => quinolinate => NAD (module M00115, complete in this genome):
1. L-Aspartate => Iminoaspartate. L-Aspartate + Oxygen <=> Iminoaspartate + Hydrogen peroxide (R00481, EC 1.4.3.16). Catalysed by L-aspartate oxidase: nadB (BURPS668_0976). Alternatively: L-Aspartate + NAD+ <=> Iminoaspartate + NADH + H+ (R07410, EC 1.4.1.21). Catalysed by aspartate dehydrogenase: BURPS668_A1314. Alternatively: L-Aspartate + NADP+ <=> Iminoaspartate + NADPH + H+ (R07407, EC 1.4.1.21). Catalysed by aspartate dehydrogenase: BURPS668_A1314.
2. Iminoaspartate => Quinolinate. Quinolinate + 2 H2O + Orthophosphate <=> Iminoaspartate + Glycerone phosphate (R04292, EC 2.5.1.72). Catalysed by quinolinate synthase: nadA (BURPS668_0974).
3. Quinolinate => Nicotinate D-ribonucleotide. Nicotinate D-ribonucleotide + Diphosphate + CO2 <=> Quinolinate + 5-Phospho-alpha-D-ribose 1-diphosphate (R03348, EC 2.4.2.19). Catalysed by nicotinate-nucleotide pyrophosphorylase (carboxylating): nadC (BURPS668_0975).
4. Nicotinate D-ribonucleotide <=> Deamino-NAD+. ATP + Nicotinate D-ribonucleotide <=> Diphosphate + Deamino-NAD+ (R03005, EC 2.7.7.18). Catalysed by nicotinate-nucleotide adenylyltransferase: nadD (BURPS668_1228).
5. Deamino-NAD+ => NAD+. ATP + Deamino-NAD+ + Ammonia <=> AMP + Diphosphate + NAD+ (R00189, EC 6.3.1.5). Catalysed by NAD+ synthase: nadE_2 (BURPS668_A2101). Alternatively: ATP + Deamino-NAD+ + L-Glutamine + H2O <=> AMP + Diphosphate + NAD+ + L-Glutamate (R00257, EC 6.3.5.1). Catalysed by NAD+ synthase (glutamine-hydrolysing): nadE_1 (BURPS668_1084).

Further reactions:
* Succinate semialdehyde => Succinate. Succinate semialdehyde + NAD+ + H2O <=> Succinate + NADH + H+ (R00713, EC 1.2.1.16). Catalysed by succinate-semialdehyde dehydrogenase / glutarate-semialdehyde dehydrogenase: BURPS668_A0492.
* Succinate semialdehyde => Succinate. Succinate semialdehyde + NADP+ + H2O <=> Succinate + NADPH + H+ (R00714, EC 1.2.1.16, 1.2.1.79). Catalysed by succinate-semialdehyde dehydrogenase / glutarate-semialdehyde dehydrogenase: BURPS668_A0492.
* Nicotinate D-ribonucleotide <=> Nicotinate. Nicotinate D-ribonucleotide + Diphosphate + ADP + Orthophosphate <=> Nicotinate + 5-Phospho-alpha-D-ribose 1-diphosphate + ATP + H2O + H+ (R01724, EC 6.3.4.21). Catalysed by nicotinate phosphoribosyltransferase: pncB (BURPS668_0763), pncB (BURPS668_2812).
* Nicotinate D-ribonucleotide => Nicotinate D-ribonucleoside. Nicotinate D-ribonucleotide + H2O <=> Nicotinate D-ribonucleoside + Orthophosphate (R03346, EC 3.1.3.5). Catalysed by 5'/3'-nucleotidase: surE (BURPS668_2201).
* Nicotinamide => Nicotinate. Nicotinamide + H2O <=> Nicotinate + Ammonia (R01268, EC 3.5.1.19). Catalysed by nicotinamidase/pyrazinamidase: pncA (BURPS668_2293).
* Nicotinamide D-ribonucleotide <=> NAD+. ATP + Nicotinamide D-ribonucleotide <=> Diphosphate + NAD+ (R00137, EC 2.7.7.18). Catalysed by nicotinate-nucleotide adenylyltransferase: nadD.
* NAD+ => NADP+. ATP + NAD+ <=> ADP + NADP+ (R00104, EC 2.7.1.23). Catalysed by NAD+ kinase: BURPS668_3285.
* NAD+ <=> NADP+. NADPH + NAD+ + H+ <=> NADP+ + NADH + H+ (R13176, EC 7.1.1.1). Catalysed by proton-translocating NAD(P)+ transhydrogenase subunit alpha: pntA (BURPS668_3352), BURPS668_3351; proton-translocating NAD(P)+ transhydrogenase subunit beta: pntB (BURPS668_3350).
* Nicotinamide D-ribonucleotide => Nicotinate D-ribonucleotide. Nicotinamide D-ribonucleotide + H2O <=> Nicotinate D-ribonucleotide + Ammonia (R02322, EC 3.5.1.42). Catalysed by nicotinamide-nucleotide amidase: BURPS668_3442.
* Nicotinamide D-ribonucleotide => Nicotinamide-beta-riboside. Nicotinamide D-ribonucleotide + H2O <=> Nicotinamide-beta-riboside + Orthophosphate (R02323, EC 3.1.3.5). Catalysed by 5'/3'-nucleotidase: surE.

Modules complete in this genome:
* NAD biosynthesis, aspartate => quinolinate => NAD (M00115)
